122 (SBRG/bigg_models): Cysteine Metabolism
Organism: an organism or community that the file does not name
14 reactions and 25 genes.

1. Alanyl aminopeptidase (cys-gly), EC 3.4.11.1, 3.4.11.2, 3.4.11.23
   H2O + Cys-Gly → Glycine + L-Cysteine  (cytosol)
   Genes: EC042_0298 or EC042_1023 or EC042_4735 or EC042_2727

2. Cysteine Desulfhydrase, EC 4.4.1.1, 4.4.1.28, 4.4.1.8
   H2O + L-Cysteine → Pyruvate + Hydrogen sulfide + Ammonium  (cytosol)
   Genes: EC042_4065 or EC042_3297

3. Cysteine synthase, EC 2.5.1.47, 2.5.1.65
   O-Acetyl-L-serine + Hydrogen sulfide → L-Cysteine + Acetate + H+  (cytosol)
   Genes: EC042_2623 or EC042_2630

4. D-cysteine desulfhydrase, EC 4.4.1.15
   H2O + D-Cysteine → Pyruvate + Ammonium + Hydrogen sulfide  (cytosol)
   Genes: EC042_2080

5. L-cysteine sulfinic acid desulfurase, EC 4.1.1.12, 4.4.1.1
   3-Sulfino-L-alanine + 2 H+ → L-Alanine + sulfur dioxide  (cytosol)
   Genes: EC042_3009

6. 3-mercaptopyruvate sulfurtransferase, EC 2.8.1.2
   Hydrogen cyanide + Mercaptopyruvate → Pyruvate + H+ + Thiocyanate  (cytosol)
   Genes: EC042_2725

7. Sulfate adenyltransferase, EC 2.7.7.4
   H2O + ATP + Sulfate + GTP → Adenosine 5'-phosphosulfate + GDP + Diphosphate + Phosphate  (cytosol)
   Genes: EC042_2945 and EC042_2946

8. Adenylyl-sulfate kinase, EC 2.7.1.25
   Adenosine 5'-phosphosulfate + ATP → ADP + H+ + 3'-Phosphoadenylyl sulfate  (cytosol)
   Genes: EC042_2944

9. Phosphoadenylyl-sulfate reductase (thioredoxin), EC 1.8.4.8
   Reduced thioredoxin + 3'-Phosphoadenylyl sulfate → Oxidized thioredoxin + 2 H+ + Adenosine 3',5'-bisphosphate + Sulfite  (cytosol)
   Genes: (EC042_2957 and EC042_2788) or (EC042_2957 and EC042_4158)

10. 3',5'-bisphosphate nucleotidase, EC 3.1.3.7, 3.1.3.97
   H2O + Adenosine 3',5'-bisphosphate → AMP + Phosphate  (cytosol)
   Genes: EC042_4695

11. SULRi
   5 H+ + Sulfite + 3 NADPH → 3 H2O + Hydrogen sulfide + 3 NADP+  (cytosol)
   Genes: EC042_2958 and EC042_2959

12. Phosphoadenylyl-sulfate reductase (glutaredoxin), EC 1.8.4.8
   glutaredoxin (reduced) + 3'-Phosphoadenylyl sulfate → glutaredoxin (oxidized) + Sulfite + 2 H+ + Adenosine 3',5'-bisphosphate  (cytosol)
   Genes: (EC042_2957 and EC042_0940) or (EC042_2957 and EC042_1131) or (EC042_2957 and EC042_1823) or (EC042_2957 and EC042_3920)

13. Serine O-acetyltransferase, EC 2.3.1.30
   L-Serine + Acetyl-CoA ⇌ O-Acetyl-L-serine + CoA  (cytosol)
   Genes: EC042_3917

14. S-sulfo-L-cysteine sulfite lyase
   2 Reduced glutathione + S-Sulfo-L-cysteine → L-Cysteine + Sulfite + H+ + Oxidized glutathione  (cytosol)